Cardiolipin Biosynthesis CL(i-12:0/16:0/i-17:0/20:0) (SMP0235313)

Organism: Homo sapiens
Category: Metabolite Pathway / Metabolic

Summary
Cardiolipin (CL) is an important component of the inner mitochondrial membrane where it constitutes about 20% of the total lipid composition. It is essential for the optimal function of numerous enzymes that are involved in mitochondrial energy metabolism (Wikipedia). Cardiolipin biosynthesis occurs mainly in the mitochondria, but there also exists an alternative synthesis route for CDP-diacylglycerol that takes place in the endoplasmic reticulum. This second route may supplement this pathway. All membrane-localized enzymes are coloured dark green in the image. First, dihydroxyacetone phosphate (or glycerone phosphate) from glycolysis is used by the cytosolic enzyme glycerol-3-phosphate dehydrogenase [NAD(+)] to synthesize sn-glycerol 3-phosphate. Second, the mitochondrial outer membrane enzyme glycerol-3-phosphate acyltransferase esterifies an acyl-group to the sn-1 position of sn-glycerol 3-phosphate to form 1-acyl-sn-glycerol 3-phosphate (lysophosphatidic acid or LPA). Third, the enzyme 1-acyl-sn-glycerol-3-phosphate acyltransferase converts LPA into phosphatidic acid (PA or 1,2-diacyl-sn-glycerol 3-phosphate) by esterifying an acyl-group to the sn-2 position of the glycerol backbone. PA is then transferred to the inner mitochondrial membrane to continue cardiolipin synthesis. Fourth, magnesium-dependent phosphatidate cytidylyltransferase catalyzes the conversion of PA into CDP-diacylglycerol. Fifth, CDP-diacylglycerol--glycerol-3-phosphate 3-phosphatidyltransferase synthesizes phosphatidylglycerophosphate (PGP). Sixth, phosphatidylglycerophosphatase and protein-tyrosine phosphatase dephosphorylates PGP to form phosphatidylglycerol (PG). Last, cardiolipin synthase catalyzes the synthesis of cardiolipin by transferring a phosphatidyl group from a second CDP-diacylglycerol to PG. It requires a divalent metal cation cofactor.

Proteins
Glycerol-3-phosphate dehydrogenase [NAD(+)], cytoplasmic (GPD1, P21695); 1-Acyl-sn-glycerol-3-phosphate acyltransferase epsilon (AGPAT5, Q9NUQ2); Phosphatidate cytidylyltransferase 2 (CDS2, O95674); CDP-diacylglycerol--glycerol-3-phosphate 3-phosphatidyltransferase, mitochondrial (PGS1, Q32NB8); Phosphatidylglycerophosphatase and protein-tyrosine phosphatase 1 (PTPMT1, Q8WUK0); Cardiolipin synthase (CRLS1, Q9UJA2); Glycerol-3-phosphate acyltransferase

Genes in the diagram
GPAM

Metabolites
Coenzyme A; Cytidine monophosphate; Cytidine triphosphate; Dihydroxyacetone phosphate; Glycerol 3-phosphate; Hydrogen Ion; Isododecanoyl-CoA; LysoPA(i-12:0/0:0); NAD; NADH; PG(16:0/16:0); Phosphate; Pyrophosphate; Water

Reactions among these elements
1. Dihydroxyacetone phosphate + NADH => Glycerol 3-phosphate + NAD; enzyme: Glycerol-3-phosphate dehydrogenase [NAD(+)], cytoplasmic (GPD1)
2. Isododecanoyl-CoA + Glycerol 3-phosphate => Coenzyme A + LysoPA(i-12:0/0:0); enzyme: Glycerol-3-phosphate acyltransferase (GPAM)

References
PMID 16678169, PMID 21173190, PMID 22409430, PMID 18238778, PMID 24549054, PMID 7772607, PMID 14702039, PMID 17974005